One carbon pool by folate in Actinotignum schaalii
Subsystem of 59505.5 (emmamglass/ProbioticsAndWomensHealth), a genome-scale metabolic model of Actinotignum schaalii. It holds 11 reactions and 7 genes.
The model file names no subsystems; reactions are grouped by the subsystem or pathway that their identifiers have in BiGG, VMH, KEGG or MetaCyc, so a group may be only a fragment of its pathway.
Gene identifiers with a prefix, such as asg:FB03_04795, appear to be sequence matches in KEGG and can belong to other species.

1. 5-Formyltetrahydrofolate Cyclo-Ligase, EC 6.3.3.2
   5-Formyltetrahydrofolate + ATP -> ADP + Phosphate + 5-10-Methenyltetrahydrofolate  (cytosol)
   Genes: asg:FB03_04795

2. Methenyltetrahydrofolate Cyclohydrolase, EC 3.5.4.9
   H+ + 10-Formyltetrahydrofolate <-> 5-10-Methenyltetrahydrofolate + H2O  (cytosol)
   Genes: asg:FB03_03320

3. Methylenetetrahydrofolate Dehydrogenase (Nadp+), EC 1.5.1.5
   NADPH + 5-10-Methenyltetrahydrofolate <-> NADP + 5-10-Methylenetetrahydrofolate  (cytosol)
   Genes: asg:FB03_03320

4. 5,6,7,8-Tetrahydrofolate:Nadp+ Oxidoreductase, EC 1.5.1.3
   Folate + 2 NADPH + 2 H+ <-> Tetrahydrofolate + 2 NADP  (cytosol)
   Genes: actt:DDD63_08865

5. 5,6,7,8-tetrahydrofolate:NADP+ oxidoreductase, EC 1.5.1.3
   NADP + Tetrahydrofolate <-> NADPH + H+ + Dihydrofolate  (cytosol)
   Genes: actt:DDD63_08865

6. Dihydrofolate:NAD+ oxidoreductase, EC 1.5.1.3
   Dihydrofolate + NAD <-> NADH + H+ + Folate  (cytosol)
   Genes: actt:DDD63_08865

7. 5,6,7,8-Tetrahydrofolate:NAD+ oxidoreductase, EC 1.5.1.3
   2 NAD + Tetrahydrofolate <-> 2 NADH + 2 H+ + Folate  (cytosol)
   Genes: actt:DDD63_08865

8. Dihydrofolate:NADP+ oxidoreductase, EC 1.5.1.3
   NADP + Dihydrofolate <-> NADPH + H+ + Folate  (cytosol)
   Genes: actt:DDD63_08865

9. 5,6,7,8-Tetrahydrofolate:NAD+ oxidoreductase, EC 1.5.1.3
   NADH + H+ + Dihydrofolate <-> NAD + Tetrahydrofolate  (cytosol)
   Genes: actt:DDD63_08865

10. 10-Formyltetrahydrofolate:L-methionyl-tRNA N-formyltransferase, EC 2.1.2.9
   10-Formyltetrahydrofolate + L-Methionyl-tRNA <-> N-Formylmethionyl-tRNA + H+ + Tetrahydrofolate  (cytosol)
   Genes: thep:DYI95_004580 or asg:FB03_02355 or eat:EAT1b_2867

11. Formate--Tetrahydrofolate Ligase, EC 6.3.4.3
   ATP + Formate + Tetrahydrofolate <-> ADP + Phosphate + 10-Formyltetrahydrofolate  (cytosol)
   Genes: asg:FB03_05475